One subsystem of iECS88_1305 (pascalaldo/bigg_models_data), a genome-scale metabolic model of an organism or community that the file does not name: 45 reactions and 86 genes.
The model file names no subsystems; reactions are grouped by the subsystem or pathway that their identifiers have in BiGG, VMH, KEGG or MetaCyc, so a group may be only a fragment of its pathway.

1. ATP synthase (four protons for one ATP) (periplasm), EC 3.6.3.14
   ADP [cytosol] + 4 H+ [periplasm] + Phosphate [cytosol] <-> ATP [cytosol] + H2O [cytosol] + 3 H+ [cytosol]
   Genes: ((ECS88_4158 and ECS88_4159 and ECS88_4160) and (ECS88_4153 and ECS88_4154 and ECS88_4155 and ECS88_4156 and ECS88_4157) and ECS88_4161) or ((ECS88_4158 and ECS88_4159 and ECS88_4160) and (ECS88_4153 and ECS88_4154 and ECS88_4155 and ECS88_4156 and ECS88_4157))

2. gamma-butyrobetainyl-CoA: carnitine CoA transferase, EC 2.8.3.21
   gamma-butyrobetainyl-CoA + L-Carnitine <-> L-Carnitinyl-CoA + gamma-butyrobetaine  (cytosol)
   Genes: ECS88_0041

3. carnitine-CoA racemase, EC 5.1.1
   L-Carnitinyl-CoA <-> D-carnitinyl-CoA  (cytosol)
   Genes: ECS88_0039

4. crotonobetainyl-CoA: carnitine CoA transferase, EC 2.8.3.21
   L-Carnitine + crotonobetainyl-CoA <-> L-Carnitinyl-CoA + crotonobetaine  (cytosol)
   Genes: ECS88_0041

5. Carnityl-CoA dehydratse, EC 4.2.1.149
   L-Carnitinyl-CoA <-> crotonobetainyl-CoA + H2O  (cytosol)
   Genes: ECS88_0039

6. Crotonobetaine-CoA Ligase
   ATP + CoA + crotonobetaine -> ADP + crotonobetainyl-CoA + Phosphate  (cytosol)
   Genes: ECS88_0040

7. Carnitine-CoA Ligase
   ATP + CoA + L-Carnitine -> ADP + L-Carnitinyl-CoA + Phosphate  (cytosol)
   Genes: ECS88_0040

8. D-Carnitine-CoA Ligase
   ATP + CoA + D-Carnitine -> ADP + D-carnitinyl-CoA + Phosphate  (cytosol)
   Genes: ECS88_0040

9. cytochrome oxidase bd (ubiquinol-8: 2 protons) (periplasm)
   2 H+ [cytosol] + 0.5 O2 [cytosol] + Ubiquinol-8 [cytosol] -> H2O [cytosol] + 2 H+ [periplasm] + Ubiquinone-8 [cytosol]
   Genes: (ECS88_1000 and ECS88_1001) or (ECS88_0756 and ECS88_0757)

10. cytochrome oxidase bo3 (ubiquinol-8: 4 protons) (periplasm)
   4 H+ [cytosol] + 0.5 O2 [cytosol] + Ubiquinol-8 [cytosol] -> H2O [cytosol] + 4 H+ [periplasm] + Ubiquinone-8 [cytosol]
   Genes: ECS88_0425 and ECS88_0426 and ECS88_0427 and ECS88_0428

11. formate dehydrogenase (quinone-8) (periplasm)
   Formate [periplasm] + 2 H+ [cytosol] + Ubiquinone-8 [cytosol] -> CO2 [periplasm] + H+ [periplasm] + Ubiquinol-8 [cytosol]
   Genes: (ECS88_4340 and ECS88_4341 and ECS88_1566) or (ECS88_1566 and ECS88_1568 and ECS88_1569)

12. glycerol-3-phosphate dehydrogenase (ubiquinone-8)
   Glycerol 3-phosphate + Ubiquinone-8 -> Dihydroxyacetone phosphate + Ubiquinol-8  (cytosol)
   Genes: (ECS88_2388 and ECS88_2389 and ECS88_2390) or ECS88_3815

13. Glucose dehydrogenase (ubiquinone-8 as acceptor) (periplasm)
   D-Glucose [periplasm] + H2O [periplasm] + Ubiquinone-8 [cytosol] -> D-Gluconate [periplasm] + H+ [periplasm] + Ubiquinol-8 [cytosol]
   Genes: ECS88_0133 or ECS88_0854

14. hydrogenase (ubiquinone-8: 2 protons) (periplasm)
   H2 [cytosol] + 2 H+ [cytosol] + Ubiquinone-8 [cytosol] -> 2 H+ [periplasm] + Ubiquinol-8 [cytosol]
   Genes: (ECS88_0994 and ECS88_0995 and ECS88_0996) or (ECS88_3376 and ECS88_3377 and ECS88_3378 and ECS88_3379) or (ECS88_2984 and ECS88_2985 and ECS88_2986 and ECS88_2987 and ECS88_2988 and ECS88_2989)

15. D-lactate dehydrogenase
   D-Lactate + Ubiquinone-8 -> Pyruvate + Ubiquinol-8  (cytosol)
   Genes: ECS88_2277

16. pyruvate oxidase
   H2O + Pyruvate + Ubiquinone-8 -> Acetate + CO2 + Ubiquinol-8  (cytosol)
   Genes: ECS88_0892

17. NADH dehydrogenase (ubiquinone-8 & 3 protons) (periplasm), EC 1.6.5.3
   4 H+ [cytosol] + NADH [cytosol] + Ubiquinone-8 [cytosol] -> 3 H+ [periplasm] + NAD+ [cytosol] + Ubiquinol-8 [cytosol]
   Genes: ECS88_2423 and ECS88_2424 and ECS88_2425 and ECS88_2426 and ECS88_2427 and ECS88_2428 and ECS88_2429 and ECS88_2430 and ECS88_2431 and ECS88_2432 and ECS88_2433 and ECS88_2434 and ECS88_2435

18. NADH dehydrogenase (ubiquinone-8 )
   H+ + NADH + Ubiquinone-8 -> NAD+ + Ubiquinol-8  (cytosol)
   Genes: ECS88_1123

19. NADPH Quinone Reductase (Ubiquinone-8)
   H+ + NADPH + Ubiquinone-8 -> NADP+ + Ubiquinol-8  (cytosol)
   Genes: ECS88_3416

20. NAD transhydrogenase, EC 1.6.1.1, 1.6.1.2, 1.6.1.3
   NAD+ + NADPH -> NADH + NADP+  (cytosol)
   Genes: ECS88_4419 or (ECS88_1647 and ECS88_1648)

21. Nitrate reductase (Ubiquinol-8) (periplasm)
   2 H+ [cytosol] + Nitrate [cytosol] + Ubiquinol-8 [cytosol] -> H2O [cytosol] + 2 H+ [periplasm] + Nitrite [cytosol] + Ubiquinone-8 [cytosol]
   Genes: (ECS88_1560 and ECS88_1561 and ECS88_1295 and ECS88_1294) or (ECS88_1294 and ECS88_1295 and ECS88_1296 and ECS88_1297)

22. nitrite Reductase (NADH), EC 1.7.1.15, 1.7.1.4
   5 H+ + 3 NADH + Nitrite -> 2 H2O + 3 NAD+ + Ammonium  (cytosol)
   Genes: ECS88_3756 and ECS88_3757

23. quinol monooxygenase (Ubiquinol-8)
   2 O2 + Ubiquinol-8 -> 2 H+ + 2 Superoxide anion + Ubiquinone-8  (cytosol)
   Genes: ECS88_3417

24. succinate dehydrogenase (irreversible)
   Ubiquinone-8 + Succinate -> Fumarate + Ubiquinol-8  (cytosol)
   Genes: ECS88_0747 and ECS88_0748 and ECS88_0749 and ECS88_0750

25. NAD(P) transhydrogenase (periplasm), EC 1.6.1.1
   2 H+ [periplasm] + NADH [cytosol] + NADP+ [cytosol] -> 2 H+ [cytosol] + NAD+ [cytosol] + NADPH [cytosol]
   Genes: ECS88_1647 and ECS88_1648

26. thioredoxin reductase (NADPH), EC 1.6.4.5, 1.8.1.9
   H+ + NADPH + Oxidized thioredoxin -> NADP+ + Reduced thioredoxin  (cytosol)
   Genes: (ECS88_4203 and ECS88_0917) or (ECS88_0917 and ECS88_2757)

27. cytochrome oxidase bd (menaquinol-8: 2 protons) (periplasm)
   2 H+ [cytosol] + Menaquinol 8 [cytosol] + 0.5 O2 [cytosol] -> H2O [cytosol] + 2 H+ [periplasm] + Menaquinone 8 [cytosol]
   Genes: ECS88_1000 and ECS88_1001

28. Formate Dehydrogenase (menaquinone-8) (periplasm)
   Formate [periplasm] + 2 H+ [cytosol] + Menaquinone 8 [cytosol] -> CO2 [periplasm] + H+ [periplasm] + Menaquinol 8 [cytosol]
   Genes: (ECS88_1566 and ECS88_1568 and ECS88_1569) or (ECS88_4340 and ECS88_4341 and ECS88_1566)

29. Dimethyl sulfoxide reductase (Menaquinol 8)
   Dimethyl sulfoxide + Menaquinol 8 -> Dimethyl sulfide + H2O + Menaquinone 8  (cytosol)
   Genes: ECS88_1632 and ECS88_1633 and ECS88_1634 and ECS88_1635

30. glycerol-3-phosphate dehydrogenase (menaquinone-8)
   Glycerol 3-phosphate + Menaquinone 8 -> Dihydroxyacetone phosphate + Menaquinol 8  (cytosol)
   Genes: ECS88_2388 and ECS88_2389 and ECS88_2390

31. Nitrate reductase (Menaquinol-8) (periplasm)
   2 H+ [cytosol] + Menaquinol 8 [cytosol] + Nitrate [cytosol] -> H2O [cytosol] + 2 H+ [periplasm] + Menaquinone 8 [cytosol] + Nitrite [cytosol]
   Genes: (ECS88_1560 and ECS88_1561 and ECS88_1295 and ECS88_1294) or (ECS88_1294 and ECS88_1295 and ECS88_1296 and ECS88_1297)

32. Hydrogenase (menaquinone8: 2 protons) (periplasm)
   H2 [cytosol] + 2 H+ [cytosol] + Menaquinone 8 [cytosol] -> 2 H+ [periplasm] + Menaquinol 8 [cytosol]
   Genes: (ECS88_0994 and ECS88_0995 and ECS88_0996) or (ECS88_3376 and ECS88_3377 and ECS88_3378 and ECS88_3379)

33. quinol monooxygenase (menaquinol 8)
   Menaquinol 8 + 2 O2 -> 2 H+ + Menaquinone 8 + 2 Superoxide anion  (cytosol)
   Genes: ECS88_3417

34. NADH dehydrogenase (menaquinone-8 & 0 protons)
   H+ + Menaquinone 8 + NADH -> Menaquinol 8 + NAD+  (cytosol)
   Genes: ECS88_1123

35. Trimethylamine N-oxide reductase (menaquinol 8)
   H+ + Menaquinol 8 + Trimethylamine N-oxide -> H2O + Menaquinone 8 + trimethylamine  (cytosol)
   Genes: ECS88_1632 and ECS88_1633 and ECS88_1634 and ECS88_1635

36. NADH dehydrogenase (menaquinone-8 & 3 protons) (periplasm), EC 1.6.5.3
   4 H+ [cytosol] + Menaquinone 8 [cytosol] + NADH [cytosol] -> 3 H+ [periplasm] + Menaquinol 8 [cytosol] + NAD+ [cytosol]
   Genes: ECS88_2423 and ECS88_2424 and ECS88_2425 and ECS88_2426 and ECS88_2427 and ECS88_2428 and ECS88_2429 and ECS88_2430 and ECS88_2431 and ECS88_2432 and ECS88_2433 and ECS88_2434 and ECS88_2435

37. Trimethylamine N-oxide reductase (menaquinol 8) (periplasm)
   H+ [periplasm] + Menaquinol 8 [cytosol] + Trimethylamine N-oxide [periplasm] -> H2O [periplasm] + Menaquinone 8 [cytosol] + trimethylamine [periplasm]
   Genes: ECS88_1011 and ECS88_1012

38. NADPH Quinone Reductase (Menaquinone-8)
   H+ + Menaquinone 8 + NADPH -> Menaquinol 8 + NADP+  (cytosol)
   Genes: ECS88_3416

39. Dimethyl sulfoxide reductase (Menaquinol 8) (periplasm)
   Dimethyl sulfoxide [periplasm] + Menaquinol 8 [cytosol] -> Dimethyl sulfide [periplasm] + H2O [periplasm] + Menaquinone 8 [cytosol]

40. glycerol-3-phosphate dehydrogenase (demethylmenaquinone-8), EC 1.1.99.5
   2-Demethylmenaquinone 8 + Glycerol 3-phosphate -> 2-Demethylmenaquinol 8 + Dihydroxyacetone phosphate  (cytosol)
   Genes: ECS88_2388 and ECS88_2389 and ECS88_2390

41. Trimethylamine N-oxide reductase (demethylmenaquinol 8) (periplasm)
   2-Demethylmenaquinol 8 [cytosol] + H+ [periplasm] + Trimethylamine N-oxide [periplasm] -> 2-Demethylmenaquinone 8 [cytosol] + H2O [periplasm] + trimethylamine [periplasm]
   Genes: ECS88_1011 and ECS88_1012

42. Hydrogenase (Demethylmenaquinone-8: 2 protons) (periplasm), EC 1.18.99.1
   2-Demethylmenaquinone 8 [cytosol] + H2 [cytosol] + 2 H+ [cytosol] -> 2-Demethylmenaquinol 8 [cytosol] + 2 H+ [periplasm]
   Genes: (ECS88_0994 and ECS88_0995 and ECS88_0996) or (ECS88_3376 and ECS88_3377 and ECS88_3378 and ECS88_3379)

43. NADH dehydrogenase (demethylmenaquinone-8 & 3 protons) (periplasm), EC 1.6.5.3
   2-Demethylmenaquinone 8 [cytosol] + 4 H+ [cytosol] + NADH [cytosol] -> 2-Demethylmenaquinol 8 [cytosol] + 3 H+ [periplasm] + NAD+ [cytosol]
   Genes: ECS88_2423 and ECS88_2424 and ECS88_2425 and ECS88_2426 and ECS88_2427 and ECS88_2428 and ECS88_2429 and ECS88_2430 and ECS88_2431 and ECS88_2432 and ECS88_2433 and ECS88_2434 and ECS88_2435

44. NADH dehydrogenase (demethylmenaquinone-8 & 0 protons)
   2-Demethylmenaquinone 8 + H+ + NADH -> 2-Demethylmenaquinol 8 + NAD+  (cytosol)
   Genes: ECS88_1123

45. NADPH Quinone Reductase (2-Demethylmenaquinone-8)
   2-Demethylmenaquinone 8 + H+ + NADPH -> 2-Demethylmenaquinol 8 + NADP+  (cytosol)
   Genes: ECS88_3416

Genes: ECS88_4158, ECS88_4159, ECS88_4160, ECS88_4153, ECS88_4154, ECS88_4155, ECS88_4156, ECS88_4157, ECS88_4161, ECS88_0041, ECS88_0040, ECS88_0039, ECS88_1000, ECS88_1001, ECS88_0756, ECS88_0757, ECS88_0425, ECS88_0426, ECS88_0427, ECS88_0428, ECS88_1632, ECS88_1633, ECS88_1634, ECS88_1635, ECS88_4340, ECS88_4341, ECS88_1566, ECS88_1568, ECS88_1569, ECS88_2388, ECS88_2389, ECS88_2390, ECS88_3815, ECS88_0133, ECS88_0854, ECS88_0994, ECS88_0995, ECS88_0996, ECS88_3376, ECS88_3377, ECS88_3378, ECS88_3379, ECS88_2984, ECS88_2985, ECS88_2986, ECS88_2987, ECS88_2988, ECS88_2989, ECS88_2277, ECS88_1123, ECS88_2423, ECS88_2424, ECS88_2425, ECS88_2426, ECS88_2427, ECS88_2428, ECS88_2429, ECS88_2430, ECS88_2431, ECS88_2432, ECS88_2433, ECS88_2434, ECS88_2435, ECS88_3416, ECS88_4419, ECS88_1647, ECS88_1648, ECS88_1560, ECS88_1561, ECS88_1295, ECS88_1294, ECS88_1296, ECS88_1297, ECS88_3756, ECS88_3757, ECS88_0892, ECS88_3417, ECS88_0747, ECS88_0748, ECS88_0749, ECS88_0750, ECS88_1011, ECS88_1012, ECS88_4203, ECS88_0917, ECS88_2757

Subsystem: Oxidative Phosphorylation